# Cardiolipin Biosynthesis CL(10:0/16:0/i-21:0/24:0) (SMP0600227)

Organism: Rattus norvegicus
Category: Metabolite Pathway / Metabolic
Propagated by homology from SMP0178366

## Description
Cardiolipin (CL) is an important component of the inner mitochondrial membrane where it constitutes about 20% of the total lipid composition. It is essential for the optimal function of numerous enzymes that are involved in mitochondrial energy metabolism (Wikipedia). Cardiolipin biosynthesis occurs mainly in the mitochondria, but there also exists an alternative synthesis route for CDP-diacylglycerol that takes place in the endoplasmic reticulum. This second route may supplement this pathway. All membrane-localized enzymes are coloured dark green in the image. First, dihydroxyacetone phosphate (or glycerone phosphate) from glycolysis is used by the cytosolic enzyme glycerol-3-phosphate dehydrogenase [NAD(+)] to synthesize sn-glycerol 3-phosphate. Second, the mitochondrial outer membrane enzyme glycerol-3-phosphate acyltransferase esterifies an acyl-group to the sn-1 position of sn-glycerol 3-phosphate to form 1-acyl-sn-glycerol 3-phosphate (lysophosphatidic acid or LPA). Third, the enzyme 1-acyl-sn-glycerol-3-phosphate acyltransferase converts LPA into phosphatidic acid (PA or 1,2-diacyl-sn-glycerol 3-phosphate) by esterifying an acyl-group to the sn-2 position of the glycerol backbone. PA is then transferred to the inner mitochondrial membrane to continue cardiolipin synthesis. Fourth, magnesium-dependent phosphatidate cytidylyltransferase catalyzes the conversion of PA into CDP-diacylglycerol. Fifth, CDP-diacylglycerol--glycerol-3-phosphate 3-phosphatidyltransferase synthesizes phosphatidylglycerophosphate (PGP). Sixth, phosphatidylglycerophosphatase and protein-tyrosine phosphatase dephosphorylates PGP to form phosphatidylglycerol (PG). Last, cardiolipin synthase catalyzes the synthesis of cardiolipin by transferring a phosphatidyl group from a second CDP-diacylglycerol to PG. It requires a divalent metal cation cofactor.

## References
PMID 15057822, PMID 22673903, PMID 15489334, PMID 15632090